Pathway: Base excision repair - Wolbachia endosymbiont of Drosophila yakuba
KEGG pathway wey03410
Organism: Wolbachia endosymbiont of Drosophila yakuba (Prokaryotes > Bacteria > Alphaproteobacteria > Wolbachia)
The steps and any description are KEGG's general ones. This genome's genes are matched to them by orthology.
Class: Genetic Information Processing > Replication and repair

Base excision repair (BER) is the predominant DNA damage repair pathway for the processing of small base lesions, derived from oxidation and alkylation damages. BER is normally defined as DNA repair initiated by lesion-specific DNA glycosylases and completed by either of the two sub-pathways: short-patch BER where only one nucleotide is replaced and long-patch BER where 2-13 nucleotides are replaced. Each sub-pathway of BER relies on the formation of protein complexes that assemble at the site of the DNA lesion and facilitate repair in a coordinated fashion. This process of complex formation appears to provide an increase in specificity and efficiency to the BER pathway, thereby facilitating the maintenance of genome integrity by preventing the accumulation of highly toxic repair intermediates.

Genes:
* nth (wYak_05260): Endonuclease III [K10773; EC 3.2.2.-, 4.2.99.18]
* mpg (wYak_07980): 3-methyladenine DNA glycosylase [K03652; EC 3.2.2.21]
* mutM (wYak_08360): Formamidopyrimidine-DNA glycosylase [K10563; EC 3.2.2.23, 4.2.99.18]
* wYak_03120: Uracil-DNA glycosylase-like protein [K21929; EC 3.2.2.27]
* xth (wYak_07030): Exodeoxyribonuclease III [K01142; EC 3.1.11.2]
* recJ (wYak_02190): Single-stranded-DNA-specific exonuclease RecJ [K07462; EC 3.1.-.-]
* wYak_05170: DNA ligase, NAD-dependent [K01972; EC 6.5.1.2]
